One subsystem of KBase model GCF_000196835.1, a genome-scale metabolic model of Amycolatopsis mediterranei U32: 11 reactions and 16 genes.
The model file names no subsystems; reactions are grouped by the subsystem or pathway that their identifiers have in BiGG, VMH, KEGG or MetaCyc, so a group may be only a fragment of its pathway.

- CoA + apo-ACP ⇌ Adenosine 3-5-bisphosphate + ACP in the cytosol. CoA:apo-[acyl-carrier-protein] pantetheinephosphotransferase (EC 2.7.8.-, 2.7.8.7), encoded by AMED_3624.
- ATP + PAN ⇌ ADP + H+ + 4-phosphopantothenate in the cytosol. ATP:pantothenate 4'-phosphotransferase (EC 2.7.1.33), encoded by AMED_8736 or (AMED_0179 and AMED_9134).
- CTP + L-Cysteine + 4-phosphopantothenate → PPi + CMP + 2 H+ + (R)-4'-Phosphopantothenoyl-L-cysteine in the cytosol. (R)-4'-Phosphopantothenate:L-cysteine ligase (EC 6.3.2.5), encoded by AMED_2757.
- H+ + (R)-4'-Phosphopantothenoyl-L-cysteine → CO2 + Phosphopantetheine in the cytosol. N-[(R)-4'-Phosphopantothenoyl]-L-cysteine carboxy-lyase (EC 4.1.1.36), encoded by AMED_2757.
- ATP + Phosphopantetheine ⇌ PPi + Dephospho-CoA in the cytosol. ATP:pantetheine-4'-phosphate adenylyltransferase (EC 2.7.7.3), encoded by AMED_1789.
- ATP + Dephospho-CoA → ADP + CoA + H+ in the cytosol. ATP:dephospho-CoA 3'-phosphotransferase (EC 2.7.1.24), encoded by AMED_6122.
- ATP + L-Cysteine + 4-phosphopantothenate → PPi + AMP + 2 H+ + (R)-4'-Phosphopantothenoyl-L-cysteine in the cytosol. (R)-4'-Phosphopantothenate:L-cysteine ligase (EC 6.3.2.5, 6.3.2.51), encoded by AMED_2757.
- NADP + Pantoate ⇌ NADPH + H+ + 2-Dehydropantoate in the cytosol. (R)-Pantoate:NADP+ 2-oxidoreductase (EC 1.1.1.169), encoded by AMED_1687 or (AMED_4576 and AMED_7269 and AMED_5554).
- H2O + 3-Methyl-2-oxobutanoate + 5-10-Methylenetetrahydrofolate ⇌ Tetrahydrofolate + 2-Dehydropantoate in the cytosol. 5,10-Methylenetetrahydrofolate:3-methyl-2-oxobutanoate hydroxymethyltransferase (EC 2.1.2.11), encoded by AMED_1209.
- NADPH + H+ + ALCTT ⇌ NADP + 2,3-Dihydroxy-isovalerate in the cytosol. 2,3-Dihydroxy-3-methylbutanoate:NADP+ oxidoreductase (isomerizing) (EC 1.1.1.86), encoded by AMED_1687.
- 2,3-Dihydroxy-isovalerate → H2O + 3-Methyl-2-oxobutanoate in the cytosol. 2,3-Dihydroxy-3-methylbutanoate hydro-lyase (EC 4.2.1.9), encoded by AMED_6995 and AMED_5199 and AMED_7502 and AMED_1683.

Genes: AMED_2757, AMED_6995, AMED_5199, AMED_7502, AMED_1683, AMED_6122, AMED_1789, AMED_3624, AMED_8736, AMED_0179, AMED_9134, AMED_1687, AMED_4576, AMED_7269, AMED_5554, AMED_1209

Subsystem: Pantothenate and CoA biosynthesis